# Oxidative phosphorylation - Streptococcus pyogenes M1 476 (serotype M1)
KEGG pathway spym00190
Organism: Streptococcus pyogenes M1 476 (serotype M1) (Prokaryotes > Bacteria > Bacilli > Streptococcus)
Projected from a reference pathway through KEGG orthologs, so not all of it need apply to this organism.
Only part of this genome's gene assignments is listed here.
Class: Metabolism > Energy metabolism

[Genes]
- atpB (M1GAS476_0634): F-type H+-transporting ATPase subunit a [K02108]
- atpF (M1GAS476_0635): F-type H+-transporting ATPase subunit b [K02109]
- atpA (M1GAS476_0637): ATP synthase F0F1 subunit alpha [K02111; EC 7.1.2.2, 7.2.2.1]
- atpD (M1GAS476_0639): ATP synthase F0F1 subunit beta [K02112; EC 7.1.2.2, 7.2.2.1]
- atpH (M1GAS476_0636): F-type H+-transporting ATPase subunit delta [K02113]
- atpC (M1GAS476_0640): F-type H+-transporting ATPase subunit epsilon [K02114]
- atpG (M1GAS476_0638): F-type H+-transporting ATPase subunit gamma [K02115]
- ntpA (M1GAS476_0170): V-type ATP synthase subunit A [K02117; EC 7.1.2.2, 7.2.2.1]
- ntpB (M1GAS476_0171): V/A-type H+/Na+-transporting ATPase subunit B [K02118]
- ntpC (M1GAS476_0168): V/A-type H+/Na+-transporting ATPase subunit C [K02119]
- ntpD (M1GAS476_0172): V/A-type H+/Na+-transporting ATPase subunit D [K02120]
- ntpE (M1GAS476_0167): V/A-type H+/Na+-transporting ATPase subunit E [K02121]
- ntpF (M1GAS476_0169): V/A-type H+/Na+-transporting ATPase subunit F [K02122]
- ntpI (M1GAS476_0164): V/A-type H+/Na+-transporting ATPase subunit I [K02123]
- ntpK (M1GAS476_1924): V/A-type H+/Na+-transporting ATPase subunit K [K02124]
- ppaC (M1GAS476_0386): manganese-dependent inorganic pyrophosphatase [K15986; EC 3.6.1.1]

[Modules complete in this genome]
- V/A-type ATPase, prokaryotes (M00159)
